AGORA2 Enterobacter aerogenes FGI35: Xenobiotics metabolism
Organism: Enterobacter aerogenes FGI35
66 reactions and 54 genes.

- 2 Atrazine + O2 <-> 2 Acetone + 2 Deisopropylatrazine in the cytosol. Atrazine: acetone transferase, encoded by WP_020078685.1.
- 2 Deethylatrazine + O2 <-> 2 Acetone + 2 Deisopropyldeethylatrazine in the cytosol. Deethylatrazine monooxygenase, encoded by WP_020078685.1.
- 2 Deisopropylatrazine + O2 <-> 2 Acetaldehyde + 2 Deisopropyldeethylatrazine in the cytosol. Deisopropylatrazine monooxygenase, encoded by WP_020078685.1.
- 2 Atrazine + O2 <-> 2 Acetaldehyde + 2 Deethylatrazine in the cytosol. Atrazine: Deethylatrazine methyltransferase, encoded by WP_020078685.1.
- Fluoroacetaldehyde + L-threonine <-> 4-Fluoro-L-threonine + Acetaldehyde in the cytosol. fluoroacetaldehyde:L-threonine aldehydetransferase, encoded by argA [WP_015369939.1].
- Aldophosphamide + H+ + NADH <-> Alcophosphamide + NAD+ in the cytosol. alcophosphamide:NAD+ oxidoreductase, encoded by ENTAE_RS0115660 or WP_020079771.1 or WP_020078918.1 or ENTAE_RS0101435 or WP_020078637.1 or ENTAE_RS0122780 or WP_020077738.1 or ENTAE_RS0112325 or ENTAE_RS0113865 or ENTAE_RS0102215 or WP_020078896.1 or I6L72_RS02250 [WP_015704260.1] or ENTAE_RS0101900.
- H2O + NAD+ + o-Formylbenzoic acid <-> 2 H+ + NADH + Phthalate in the cytosol. 2-carboxybenzaldehyde dehydrogenase, encoded by WP_020077776.1 or ENTAE_RS0102650 or I6L72_RS16820 [WP_015365551.1].
- Cyclohexylamine + H2O + O2 -> Cyclohexanone + Hydrogen peroxide + Ammonium in the cytosol. Cyclohexylamine:oxygen oxidoreductase (deaminating), encoded by ENTAE_RS0107110 or nadB [WP_015703185.1].
- 6-Oxohexanoate + H+ <-> Cyclohexan-1,2-dione + H2O in the cytosol. cyclohexane-1,2-dione acylhydrolase (decyclizing), encoded by ENTAE_RS0108655.
- Cyclohexa-1,5-dienecarbonyl-CoA + H2O <-> 6-Hydroxycyclohex-1-ene-1-carboxyl-CoA in the cytosol. Cyclohexa-1,5-dienecarbonyl-CoA hydro-lyase, encoded by WP_015367354.1.
- Cyclohexane + H+ + NADH + O2 -> Cyclohexanol + H2O + NAD+ in the cytosol. Cyclohexane Reductase (NADH), encoded by WP_020078685.1.
- H2O + 2,5-Pyrroledione <-> H+ + Maleamate in the cytosol. cyclic-imide amidohydrolase (decyclicizing), encoded by WP_020079013.1.
- H+ + Monochlorobenzene + NADH + O2 -> 3-Chloro-cis-1,2-dihydroxycyclohexa-3,5-diene + NAD+ in the cytosol. Chlorobenzene Reductase, encoded by ENTAE_RS0116585.
- cis-2-Chlorodienelactone <-> trans-2-Chlorodienelactone in the cytosol. cis-2-Chloro-4-carboxymethylenebut-2-en-1,4-olide cis-trans-isomerase, encoded by ENTAE_RS0108660 or WP_015365723.1.
- cis-3-Chloro-2-propene-1-ol + NAD+ <-> cis-3-Chloroallyl aldehyde + H+ + NADH in the cytosol. cis-3-Chloro-2-propene-1-ol:NAD+ oxidoreductase, encoded by I6L72_RS02250 [WP_015704260.1] or ENTAE_RS0101900 or WP_020078896.1 or ENTAE_RS0102215 or ENTAE_RS0113865 or ENTAE_RS0112325 or WP_020077738.1 or ENTAE_RS0122780 or WP_020078637.1 or ENTAE_RS0101435 or WP_020078918.1 or ENTAE_RS0115660 or WP_020079771.1.
- Citalopram aldehyde + H2O + O2 -> Citalopram propionic acid + Hydrogen peroxide + H+ in the cytosol. citalopram aldehyde:oxygen oxidoreductase, encoded by WP_020079018.1.
- Cephalosporin C + H2O <-> Acetate + Deacetylcephalosporin C + H+ in the cytosol. Cephalosporin-C acetylhdrolase, encoded by WP_015368850.1.
- Carbazole + H+ + NADH + O2 -> 2-Aminobiphenyl-2,3-diol + NAD+ in the cytosol. 9H-carbazole,NADH:oxygen oxidoreductase (2,3-hydroxylating), encoded by ENTAE_RS0116585.
- Dibenzo-p-dioxin + NADH + O2 -> NAD+ + 2,2,3-Trihydroxydiphenylether in the cytosol. Dibenzo-p-dioxin Reductase, encoded by ENTAE_RS0116585.
- 3,4-Dichloroaniline + Malonyl-CoA <-> N-(3,4-Dichlorophenyl)-malonamate + CoA in the cytosol. Malonyl-CoA:3,4-dichloroaniline N-malonyltransferase, encoded by ENTAE_RS0112135 or nhoA [WP_015366444.1].
- 1,4-Dichlorobenzene + H+ + NADH + O2 -> 3,6-Dichloro-cis-1,2-dihydroxycyclohexa-3,5-diene + NAD+ in the cytosol. 1,4-Dichlorobenzene Reductase, encoded by ENTAE_RS0116585.
- Dichloromethane + H2O <-> 2 Hydrochloric Acid + formaldehyde in the cytosol. Dichloromethane chloride-lyase (chloride-hydrolysing), encoded by ENTAE_RS0100620 or cyaA [WP_015368868.1] or WP_020077908.1 or ENTAE_RS0104410.
- formaldehyde + Mycothiol + NAD+ <-> H+ + NADH + S-Formylmycothiol in the cytosol. formaldehyde:NAD+ oxidoreductase (mycothiol-formylating), encoded by I6L72_RS16820 [WP_015365551.1] or ENTAE_RS0102650 or WP_020077776.1.
- 5,6-Dihydro-5-fluorouracil + H2O <-> alpha-Fluoro-beta-ureidopropionic acid + H+ in the cytosol. 5,6-dihydro-5-fluorouracil amidohydrolase, encoded by ENTAE_RS0120450 or ENTAE_RS0102240.
- Dibenzofuran + H+ + NADH + O2 -> NAD+ + 2,2,3-Trihydroxybiphenyl in the cytosol. Dibenzofuran Reductase, encoded by ENTAE_RS0116585.
- 5-Deoxy-5-fluorocytidine + H2O + H+ <-> 5-Deoxy-5-fluorouridine + Ammonium in the cytosol. 5-deoxy-5-fluorocytidine aminohydrolase, encoded by ENTAE_RS0119435.
- 2,5-Dioxopiperazine + H2O <-> Glycylglycine in the cytosol. 2,5-Dioxopiperazine amidohydrolase, encoded by WP_020078779.1.
- Ethylbenzene + H+ + NADH + O2 -> cis-1,2-Dihydro-3-ethylcatechol + NAD+ in the cytosol. Ethylbenzene Reductase, encoded by ENTAE_RS0116585.
- Fluorobenzene + H+ + NADH + O2 -> 1-Fluorocyclohexadiene-cis,cis-1,2-diol + NAD+ in the cytosol. Fluorobenzene Reductase: NADPH, encoded by ENTAE_RS0116585.
- Fluorobenzene + H+ + NADH + O2 -> 4-Fluorocyclohexadiene-cis,cis-1,2-diol + NAD+ in the cytosol. Fluorobenzene Reductase: NADH, encoded by ENTAE_RS0116585.
- 4-Sulfobenzaldehyde + H2O + NAD+ <-> 4-Sulfobenzoate + 2 H+ + NADH in the cytosol. 4-formylbenzenesulfonate:NAD+ oxidoreductase, encoded by WP_020078677.1.
- 5-Fluorodeoxyuridine + ATP <-> 5-Fluorodeoxyuridine monophosphate + ADP in the cytosol. ATP:5-fluorodeoxyuridine 5-phosphotransferase, encoded by cysC [WP_015369981.1].
- Diphenylenemethane + H+ + NADH + O2 -> Diphenylene carbinol + H2O + NAD+ in the cytosol. fluorene,NADH:oxygen oxidoreductase, encoded by ENTAE_RS0116585.
- 5-Fluorouracil + H+ + 5-Phospho-alpha-D-ribose 1-diphosphate <-> 5-Fluorouridine monophosphate + Diphosphate in the cytosol. 5-fluorouridine monophosphate:diphosphate phospho-alpha-D-ribosyl-transferase, encoded by ENTAE_RS0108005 or purF [WP_015365559.1].
- ATP + Guanidinoethyl methyl phosphate <-> ADP + H+ + N-Phosphoguanidinoethyl methyl phosphate in the cytosol. ATP:guanidinoethyyl-methyl-phosphate phosphotransferase, encoded by ENTAE_RS0107440.
- 3-Hydroxybenzaldehyde + H2O + NADP+ <-> 3-Hydroxybenzoate + 2 H+ + NADPH in the cytosol. 3-hydroxybenzaldehyde:NADP+ oxidoreductase, encoded by epd [WP_015369761.1].
- 4-Hydroxybenzoylformate + H+ <-> 4-Hydroxybenzaldehyde (iJN746) + CO2 in the cytosol. 4-Hydroxybenzoylformate carboxy-lyase, encoded by ENTAE_RS0116575.
- Chloral Hydrate + H+ + NADH -> Trichloroethanol + H2O + NAD+ in the cytosol. Trichloroethanol:NAD+ Oxidoreductase (EC 1.1.1.1), encoded by ENTAE_RS0101900 or I6L72_RS02250 [WP_015704260.1] or WP_020078896.1 or ENTAE_RS0102215 or ENTAE_RS0113865 or ENTAE_RS0112325 or WP_020077738.1 or ENTAE_RS0122780 or WP_020078637.1 or ENTAE_RS0101435 or WP_020078918.1 or WP_020079771.1 or ENTAE_RS0115660. KEGG R07105.
- 2-Hydroxy-4-hydroxymethyl-benzaldehyde + H2O + NAD+ <-> 4-Hydroxymethylsalicylate + 2 H+ + NADH in the cytosol. 4-Hydroxymethylsalicylaldehyde: NAD+ Oxidoreductase, encoded by WP_020077776.1 or ENTAE_RS0102650 or I6L72_RS16820 [WP_015365551.1].
- 1-Hydroxy-2-naphthaldehyde + H2O + NAD+ <-> 1-Hydroxy-2-naphthoate + 2 H+ + NADH in the cytosol. 1-Hydroxy-2-naphthaldehyde: NAD+ Oxidoreductase, encoded by I6L72_RS16820 [WP_015365551.1] or ENTAE_RS0102650 or WP_020077776.1.
- 6-Oxo-2-hydroxycyclohexane-1-carboxyl-CoA + H2O <-> 3-Hydroxypimelyl-CoA + H+ in the cytosol. 2-hydroxy-6-oxocyclohexane-1-carbonyl-CoA hydrolase (decyclizing), encoded by WP_020078290.1 or ENTAE_RS0108585.
- 4-Hydroxy-5-phenyltetrahydro-1,3-oxazin-2-one + NAD+ <-> 5-Phenyl-1,3-oxazinane-2,4-dione + H+ + NADH in the cytosol. 4-hydroxy-5-phenyltetrahydro-1,3-oxazin-2-one:NAD+ oxidoreductase, encoded by WP_020079771.1 or ENTAE_RS0115660 or ENTAE_RS0101435 or WP_020078918.1 or WP_020078637.1 or ENTAE_RS0122780 or WP_020077738.1 or ENTAE_RS0112325 or ENTAE_RS0113865 or ENTAE_RS0102215 or WP_020078896.1 or ENTAE_RS0101900 or I6L72_RS02250 [WP_015704260.1].
- 3-Isopropylbut-3-enoyl-CoA + H2O <-> 3-Isopropylbut-3-enoic acid + CoA + 2 H+ in the cytosol. 3-Isopropylbut-3-enoyl-CoA thioesterase, encoded by ENTAE_RS0108585 or WP_020078290.1.
- H+ + NADH + O2 + p-Cumate -> cis-2,3-Dihydroxy-2,3-dihydro-p-cumate + NAD+ in the cytosol. 4-isopropylbenzoate:oxygen 2,3-oxidoreductase, encoded by ENTAE_RS0116585.
- 2-Oxocyclohexane-1-carbonyl-CoA + H2O <-> 2 H+ + Pimeloyl-CoA in the cytosol. 2-Ketocyclohexane-1-carboxyl-CoA Hydrolase, encoded by ENTAE_RS0108585 or WP_020078290.1.
- H2O + NADP+ + p-Formyltoluene <-> 2 H+ + NADPH + Toluate in the cytosol. p-Methylbenzaldehyde:NADP+ oxidoreductase, encoded by epd [WP_015369761.1].
- H+ + NADPH + O2 + Toluate -> cis-1,2-Dihydroxy-4-methylcyclohexa-3,5-diene-1-carboxylate + NADP+ in the cytosol. Toluate Reductase, encoded by ENTAE_RS0116585.
- ATP + Deoxy-5-methylcytidylate <-> 5-Methyldeoxycytidine diphosphate + ADP in the cytosol. ATP:5-methyldeoxycytidine-5-phosphate phosphotransferase, encoded by WP_004098747.1.
- H2O + 2-Hydroxy-3-methylbenzaldehyde + NAD+ <-> 3-Methylsalicylate + 2 H+ + NADH in the cytosol. 3-Methylsalicylaldehyde: NAD+ Oxidoreductase, encoded by ENTAE_RS0102650 or WP_020077776.1 or I6L72_RS16820 [WP_015365551.1].
- H+ + NADPH + Narbomycin + O2 -> H2O + NADP+ + Pikromycin in the cytosol. narbomycin,reduced ferredoxin:oxygen oxidoreductase (pikromycin-forming), encoded by WP_020079676.1.
- 1-Naphthaldehyde + H2O + NAD+ <-> alpha-Naphthoic acid + 2 H+ + NADH in the cytosol. 1-Naphthaldehyde: NAD+ Oxidoreductase, encoded by WP_020077776.1 or ENTAE_RS0102650 or I6L72_RS16820 [WP_015365551.1].
- alpha-Naphthoic acid + H+ + NADH + O2 -> cis-1,2-Dihydroxy-1,2-dihydro-8-carboxynaphthalene + NAD+ in the cytosol. 1-Naphthoate Reductase, encoded by ENTAE_RS0116585.
- 2-Naphthaldehyde + H2O + NAD+ <-> beta-Naphthoic acid + 2 H+ + NADH in the cytosol. 2-Naphthaldehyde: NAD+ Oxidoreductase, encoded by ENTAE_RS0102650 or WP_020077776.1 or I6L72_RS16820 [WP_015365551.1].
- 2-Methylbenzoic acid + H+ + NADH + O2 -> 1,2-Dihydroxy-6-methylcyclohexa-3,5-dienecarboxylate + NAD+ in the cytosol. o-Toluate Reductase, encoded by ENTAE_RS0116585.
- H2O + Penicillin <-> H+ + Penicilloic acid in the cytosol. Penicillin hydrolase, encoded by ENTAE_RS0102240 or ENTAE_RS0120450.
- H2O + Penicillin G -> Benzylpenicilloic acid + H+ in the cytosol. Penicillin G Hydrolase, encoded by ENTAE_RS0120450 or ENTAE_RS0102240.
- H2O + Paraoxon <-> 4-nitrophenolate + Diethylphosphoric acid + H+ in the cytosol. Paraoxon Hydrolase, encoded by WP_020077638.1 or ENTAE_RS0101285.
- H2O + Parathion <-> 4-nitrophenolate + Diethylthiophosphoric acid + H+ in the cytosol. Parathion Hydrolase, encoded by WP_020077638.1 or ENTAE_RS0101285.
- 2-Phenyl-1,3-propanediol monocarbamate + NAD+ <-> 3-Carbamoyl-2-phenylpropionaldehyde + H+ + NADH in the cytosol. 2-phenyl-1,3-propanediol monocarbamate:NAD+ oxidoreductase, encoded by ENTAE_RS0113865 or ENTAE_RS0102215 or WP_020077738.1 or ENTAE_RS0112325 or WP_020078896.1 or I6L72_RS02250 [WP_015704260.1] or ENTAE_RS0101900 or ENTAE_RS0101435 or WP_020078918.1 or ENTAE_RS0115660 or WP_020079771.1 or WP_020078637.1 or ENTAE_RS0122780.
- H+ + NADH + O2 + Styrene -> NAD+ + Styrene cis-glycol in the cytosol. Styrene Reductase, encoded by ENTAE_RS0116585.
- H+ + NADH + O2 + Trichlorobenzene A -> NAD+ + 3,4,6-Trichloro-cis-1,2-dihydroxycyclohexa-3,5-diene in the cytosol. 1,2,4-Trichlorobenzene Reductase, encoded by ENTAE_RS0116585.
- NAD+ + trans-3-Chloro-2-propene-1-ol <-> H+ + NADH + trans-3-Chloroallyl aldehyde in the cytosol. trans-3-Chloro-2-propene-1-ol:NAD+ oxidoreductase, encoded by ENTAE_RS0112325 or WP_020077738.1 or ENTAE_RS0102215 or ENTAE_RS0113865 or I6L72_RS02250 [WP_015704260.1] or ENTAE_RS0101900 or WP_020078896.1 or WP_020079771.1 or ENTAE_RS0115660 or ENTAE_RS0101435 or WP_020078918.1 or ENTAE_RS0122780 or WP_020078637.1.
- Hydroxymethylbenzene|Phenylcarbinol|Phenylmethanol|Benzenemethanol|alpha-Hydroxytoluene|Benzyl alcohol + Oxidized ferredoxin + H2O <-> Reduced ferredoxin + O2 + Toluene in the cytosol. toluene, ferredoxin:oxygen oxidoreductase, encoded by WP_020078685.1.
- 6-Thioinosine 5-monophosphate + H2O + NAD+ <-> 6-Thioxanthine 5-monophosphate + H+ + NADH in the cytosol. 6-thioinosine 5-monophosphate:NAD+ oxidoreductase, encoded by guaB [WP_015370334.1].
- NADH + O2 + Toluene-4-sulfonate -> 4-Methylcatechol + NAD+ + Sulfite in the cytosol. toluene-4-sulfonate,NADH:oxygen oxidoreductase (3,4-hydroxylating, sulfite-forming), encoded by ENTAE_RS0116585.
- ATP + Viomycin <-> ADP + H+ + O-Phosphoviomycin in the cytosol. ATP:viomycin O-phosphotransferase, encoded by I6L72_RS00615 [WP_015368764.1] or ENTAE_RS0123975.

Genes: WP_020078685.1, ENTAE_RS0115660, WP_020079771.1, WP_020078918.1, ENTAE_RS0101435, WP_020078637.1, ENTAE_RS0122780, WP_020077738.1, ENTAE_RS0112325, ENTAE_RS0113865, ENTAE_RS0102215, WP_020078896.1, I6L72_RS02250, ENTAE_RS0101900, WP_020077776.1, ENTAE_RS0102650, I6L72_RS16820, ENTAE_RS0107110, nadB, ENTAE_RS0108655, WP_015367354.1, WP_020079013.1, ENTAE_RS0116585, ENTAE_RS0108660, WP_015365723.1, WP_020079018.1, WP_015368850.1, ENTAE_RS0112135, nhoA, ENTAE_RS0100620, cyaA, WP_020077908.1, ENTAE_RS0104410, ENTAE_RS0120450, ENTAE_RS0102240, ENTAE_RS0119435, WP_020078779.1, WP_020078677.1, cysC, argA, ENTAE_RS0108005, purF, ENTAE_RS0107440, epd, ENTAE_RS0116575, WP_020078290.1, ENTAE_RS0108585, WP_004098747.1, WP_020079676.1, WP_020077638.1, ENTAE_RS0101285, guaB, I6L72_RS00615, ENTAE_RS0123975